One subsystem of Model Exported from COBRA Toolbox (emilpaulitz/PCM), a genome-scale metabolic model of an organism or community that the file does not name: 6 reactions and 16 genes.

reaction | equation | compartment | EC | gene rule | PMID
1-deoxy-D-xylulose-5-phosphate_isomeroreductase | NADP+ + 2-C-Methyl-D-erythritol_4-phosphate ⇌ NADPH + H+, proton + 1-Deoxy-D-xylulose_5-phosphate | chloroplast | 1.1.1.267 | LOC107779016 or LOC107818871 or lcl_NW_015820533.1_prot_XP_016500416.1_14244 or lcl_NW_015904717.1_prot_XP_016454842.1_48827 | -
1-deoxy-D-xylulose-5-phosphate_synthase | Pyruvate + H+, proton + Glyceraldehyde 3-phosphate → CO2, carbon dioxide + 1-Deoxy-D-xylulose_5-phosphate | chloroplast | 2.2.1.7 | lcl_NW_015820264.1_prot_XP_016500332.1_14169 or lcl_NW_015918261.1_prot_XP_016467753.1_60467 | -
2-C-methyl-D-erythritol 4-phosphate cytidylyltransferase | Cytidine triphosphate + H+, proton + 2-C-Methyl-D-erythritol_4-phosphate ⇌ Diphosphate, Pyrophosphate + 4-Cytidine_5-diphospho-2-C-methyl-D-erythritol | chloroplast | 2.7.7.60 | LOC107768615 or LOC107791921 or lcl_NW_015888619.1_prot_XP_016443222.1_38400 | -
CDP-ME_kinase | Adenosine 5-triphosphate + 4-Cytidine_5-diphospho-2-C-methyl-D-erythritol → Adenosine 5-diphosphate + H+, proton + 2-Phospho-4-cytidine_5-diphospho-2-C-methyl-D-erythritol | chloroplast | 2.7.1.148 | LOC107788194 or LOC107822567 | -
(E)-4-hydroxy-3-methylbut-2-enyl-diphosphate synthase | H+, proton + 2 Reduced ferredoxin + 2-C-Methyl-D-erythritol 2 4-cyclodiphosphate → H2O, water + 2 Oxidized ferredoxin + [PR0101] 1-Hydroxy-2-methyl-2-butenyl_4-diphosphate | chloroplast | 1.17.7.1 | lcl_NW_015926658.1_prot_XP_016474629.1_66639 or lcl_NW_015926658.1_prot_XP_016474630.1_66640 | -
dimethylallyltranstransferase_d0 | [PR0101] Isopentenyl_diphosphate + Dimethylallyl_diphosphate → Diphosphate, Pyrophosphate + Geranyl_diphosphate | chloroplast | 2.5.1.1 | LOC107761874 or LOC107774226 or LOC107822513 | -

Genes: lcl_NW_015820264.1_prot_XP_016500332.1_14169, lcl_NW_015918261.1_prot_XP_016467753.1_60467, LOC107779016, LOC107818871, lcl_NW_015820533.1_prot_XP_016500416.1_14244, lcl_NW_015904717.1_prot_XP_016454842.1_48827, LOC107768615, LOC107791921, lcl_NW_015888619.1_prot_XP_016443222.1_38400, LOC107788194, LOC107822567, lcl_NW_015926658.1_prot_XP_016474629.1_66639, lcl_NW_015926658.1_prot_XP_016474630.1_66640, LOC107761874, LOC107774226, LOC107822513

Subsystem: terpenoid backbone biosynthesis, MEP/DOXP pathway